Fructose and mannose metabolism in Lacticaseibacillus casei CRF28
Subsystem of Lactobacillus casei CRF28 (Tjmoutinho/Lactobacillus), a genome-scale metabolic model of Lacticaseibacillus casei CRF28. It holds 6 reactions and 11 genes.
The model file names no subsystems; reactions are grouped by the subsystem or pathway that their identifiers have in BiGG, VMH, KEGG or MetaCyc, so a group may be only a fragment of its pathway.

reaction | equation | compartment | EC | gene rule | PMID
rxn02262_c: ATP:6-deoxy-L-galactose 1-phosphotransferase | ATP + L-Fucose <-> ADP + H+ + L-Fucose 1-phosphate | cytosol | 2.7.1.52 | 1051654_._3_._peg_._1267 | -
rxn00627_c: ATP:D-fructose 1-phosphotransferase | ATP + D-Fructose <-> ADP + H+ + D-fructose-1-phosphate | cytosol | 2.7.1.3 | 1051654_._3_._peg_._2099 | -
rxn01492_c: ATP:D-fructose-1-phosphate 6-phosphotransferase | ATP + D-fructose-1-phosphate <-> ADP + H+ + D-fructose-1,6-bisphosphate | cytosol | 2.7.1.56 | ((1051654_._3_._peg_._2785 or 1051654_._3_._peg_._564) and 1051654_._3_._peg_._1267) or (1051654_._3_._peg_._3146 or 1051654_._3_._peg_._551) | -
rxn01870_c: D-Fructose 1-phosphate D-glyceraldehyde-3-phosphate-lyase | D-fructose-1-phosphate <-> Glycerone-phosphate + D-Glyceraldehyde | cytosol | 4.1.2.13 | 1051654_._3_._peg_._1719 or 1051654_._3_._peg_._322 | -
rxn01621_c: L-Rhamnulose-1-phosphate lactaldehyde-lyase | L-Rhamnulose 1-phosphate <-> Glycerone-phosphate + L-Lactaldehyde | cytosol | 4.1.2.19 | 1051654_._3_._peg_._139 or 1051654_._3_._peg_._2904 | -
rxn01329_c: D-Mannose 6-phosphate 1,6-phosphomutase | D-mannose-6-phosphate <-> D-Mannose1-phosphate | cytosol | 5.4.2.8 | 1051654_._3_._peg_._821 | -

Genes: 1051654_._3_._peg_._2785, 1051654_._3_._peg_._564, 1051654_._3_._peg_._1267, 1051654_._3_._peg_._3146, 1051654_._3_._peg_._551, 1051654_._3_._peg_._2099, 1051654_._3_._peg_._1719, 1051654_._3_._peg_._322, 1051654_._3_._peg_._139, 1051654_._3_._peg_._2904, 1051654_._3_._peg_._821